One subsystem of Path2Models BMID000000141414, a genome-scale metabolic model of Legionella pneumophila serogroup 1 (strain 2300/99 Alcoy): 4 reactions and 2 genes.
The model assigns no subsystems; reactions are grouped by the KEGG pathway of their KEGG reaction, so a group may be only a fragment of its pathway. Arrows are two-way because the pipeline did not curate directions.

reaction | equation | compartment | EC | gene rule | PMID
protein N6-(octanoyl)lysine:sulfur sulfurtransferase | 2 5'-deoxyadenosine + 2 L-methionine zwitterion + a [lipoyl-carrier protein] N6-lipoyl-L-lysine ⇌ 2 S-adenosyl-L-methionine + Protein N6-(octanoyl)lysine + 2 a sulfur acceptor | intracellular | 2.8.1.8 | lpa_01148 | -
octanoyl-[acp]:protein N6-octanoyltransferase | apoprotein + octanoyl-[acyl-carrier protein] ⇌ Protein N6-(octanoyl)lysine + holo-[acyl-carrier protein] | intracellular | 2.3.1.181 | lpa_02204 | -
lipoyl-[acp]:protein N6-lipoyltransferase | holo-[acyl-carrier protein] + a [lipoyl-carrier protein] N6-lipoyl-L-lysine ⇌ Lipoyl-[acp] + apoprotein | intracellular | 2.3.1.181 | lpa_02204 | -
octanoyl-[acp]:sulfur sulfurtransferase | 2 5'-deoxyadenosine + 2 L-methionine zwitterion + Lipoyl-[acp] ⇌ 2 S-adenosyl-L-methionine + 2 a sulfur acceptor + octanoyl-[acyl-carrier protein] | intracellular | 2.8.1.8 | lpa_01148 | -

Genes: lpa_01148, lpa_02204

Subsystem: Lipoic acid metabolism